One subsystem of Path2Models BMID000000141538, a genome-scale metabolic model of Marinobacter aquaeolei (strain ATCC 700491 / DSM 11845 / VT8): 19 reactions and 32 genes.
The model assigns no subsystems; reactions are grouped by the KEGG pathway of their KEGG reaction, so a group may be only a fragment of its pathway. Arrows are two-way because the pipeline did not curate directions.

1. L-Phenylalanine:2-oxoglutarate aminotransferase, EC 2.6.1.1, 2.6.1.24, 2.6.1.42, 2.6.1.5, 2.6.1.57, 2.6.1.58, 2.6.1.60, 2.6.1.7, 2.6.1.9
   2-oxoglutarate + L-phenylalanine <-> keto-phenylpyruvate + L-glutamate  (intracellular)
   Genes: Maqu_1024 or Maqu_2700 or Maqu_1032 or Maqu_3500

2. D-phenylalanine:acceptor oxidoreductase (deaminating), EC 1.4.99.1
   H2O + D-phenylalanine zwitterion + an oxidized electron acceptor <-> NH4(+) + keto-phenylpyruvate + AH2  (intracellular)
   Genes: Maqu_2864

3. 2-phenylacetamide amidohydrolase, EC 3.5.1.4
   H(+) + H2O + 2-phenylacetamide <-> H(+) + NH4(+) + phenylacetate  (intracellular)
   Genes: Maqu_0245 or Maqu_2108 or Maqu_3862

4. L-phenylalanine:NAD+ oxidoreductase (deaminating), EC 1.4.1.20, 1.4.1.9
   H2O + NAD(+) + L-phenylalanine <-> H(+) + NADH(2-) + NH4(+) + keto-phenylpyruvate  (intracellular)
   Genes: Maqu_1024 or Maqu_1032 or Maqu_2700 or Maqu_3500

5. trans-cinnamate,NADH:oxygen oxidoreductase (2,3-hydroxylating), EC 1.14.12.19
   H(+) + NADH(2-) + dioxygen + (2E)-3-phenylprop-2-enoate <-> (2E)-3-(cis-5,6-dihydroxycyclohexa-1,3-dien-1-yl)prop-2-enoate + NAD(+)  (intracellular)
   Genes: Maqu_0601

6. 3-phenylpropanoate,NADH:oxygen oxidoreductase (2,3-hydroxylating), EC 1.14.12.19
   H(+) + NADH(2-) + 3-phenylpropionate + dioxygen <-> 3-(cis-5,6-dihydroxycyclohexa-1,3-dienyl)propanoate + NAD(+)  (intracellular)
   Genes: Maqu_0601

7. acetaldehyde:NAD+ oxidoreductase (CoA-acetylating), EC 1.2.1.10
   H(+) + NADH(2-) + acetyl-CoA(4-) <-> CoA + acetaldehyde + NAD(+)  (intracellular)
   Genes: Maqu_1235 or MetaCyc_GHYZ_440_MONOMER or MetaCyc_GHYZ_610_MONOMER or MetaCyc_GHYZ_1265_MONOMER or MetaCyc_GHYZ_3376_MONOMER or MetaCyc_GHYZ_3634_MONOMER

8. (S)-3-hydroxyacyl-CoA:NAD+ oxidoreductase, EC 1.1.1.157, 1.1.1.35
   H(+) + NADH(2-) + 3-oxoadipyl-CoA(5-) <-> 3-hydroxyadipyl-CoA + NAD(+)  (intracellular)
   Genes: Maqu_1144 or Maqu_2490 or MetaCyc_GHYZ_2547_MONOMER

9. (3S)-3-hydroxyacyl-CoA hydro-lyase, EC 4.2.1.17
   H2O + 2,3-didehydroadipoyl-CoA <-> 3-hydroxyadipyl-CoA  (intracellular)
   Genes: Maqu_2168 or Maqu_2912 or Maqu_1144 or Maqu_2490

10. Phenylethylalcohol:NAD+ oxidoreductase, EC 1.1.1.1, 1.1.1.90
   H(+) + NADH(2-) + phenylacetaldehyde <-> 2-phenylethanol + NAD(+)  (intracellular)
   Genes: MetaCyc_GHYZ_323_MONOMER or MetaCyc_GHYZ_513_MONOMER or MetaCyc_GHYZ_1250_MONOMER or MetaCyc_GHYZ_1405_MONOMER or MetaCyc_GHYZ_1749_MONOMER or MetaCyc_GHYZ_2190_MONOMER or MetaCyc_GHYZ_2299_MONOMER or MetaCyc_GHYZ_2869_MONOMER or MetaCyc_GHYZ_3470_MONOMER

11. L-Phenylalanine:oxygen oxidoreductase (deaminating), EC 1.4.3.2
   H2O + dioxygen + L-phenylalanine <-> NH4(+) + keto-phenylpyruvate + hydrogen peroxide  (intracellular)
   Genes: Maqu_1024 or Maqu_1032 or Maqu_2700 or Maqu_3500

12. L-phenylalanine:pyruvate aminotransferase, EC 2.6.1.58
   pyruvate + L-phenylalanine <-> keto-phenylpyruvate + L-alanine zwitterion  (intracellular)
   Genes: Maqu_1024 or Maqu_1032 or Maqu_2700 or Maqu_3500

13. Phenylacetate:CoA ligase, EC 6.2.1.-, 6.2.1.30
   diphosphate(3-) + AMP + phenylacetyl-CoA(4-) <-> CoA + ATP + phenylacetate  (intracellular)

14. Succinyl-CoA:acetyl-CoA C-acyltransferase, EC 2.3.1.-, 2.3.1.16, 2.3.1.174
   CoA + 3-oxoadipyl-CoA(5-) <-> acetyl-CoA(4-) + succinyl-CoA(5-)  (intracellular)
   Genes: Maqu_1145

15. 2-oxepin-2(3H)-ylideneacetyl-CoA hydrolyase, EC 3.7.1.16
   H2O + oxepin-CoA <-> 3-oxo-5,6-dehydrosuberyl-CoA semialdehyde  (intracellular)

16. 3-oxo-5,6-dehydrosuberyl-CoA semialdehyde:NADP+ oxidoreductase, EC 1.17.1.7
   H2O + 3-oxo-5,6-dehydrosuberyl-CoA semialdehyde + NADP(+) <-> 2 H(+) + 3-oxo-5,6-dehydrosuberyl-CoA + NADPH  (intracellular)

17. 2-(1,2-epoxy-1,2-dihydrophenyl)acetyl-CoA isomerase, EC 5.3.3.18
   oxepin-CoA <-> 2-(1,2-epoxy-1,2-dihydrophenyl)acetyl-CoA  (intracellular)
   Genes: MetaCyc_GHYZ_1485_MONOMER

18. phenylacetyl-CoA:oxygen oxidoreductase (1,2-epoxidizing), EC 1.14.13.149
   H2O + 2-(1,2-epoxy-1,2-dihydrophenyl)acetyl-CoA + NADP(+) <-> H(+) + dioxygen + phenylacetyl-CoA(4-) + NADPH  (intracellular)

19. L-Phenylalanine:oxygen 2-oxidoreductase (decarboxylating), EC 1.11.1.21, 1.11.1.7
   dioxygen + L-phenylalanine <-> CO(2) + 2-phenylacetamide  (intracellular)
   Genes: Maqu_1056

Subsystem: Phenylalanine metabolism